Phosphatidylethanolamine Biosynthesis PE(22:5(4Z,7Z,10Z,13Z,16Z)/24:0) (SMP0087903, PW088922)

Organism: Rattus norvegicus
Category: Metabolite Pathway / Metabolic
Propagated by homology from PW016650

Summary:
Phosphatidylethanolamines (PE) are a class of phospholipids that incorporate a phosphoric acid headgroup into a diacylglycerol backbone. They are the second most abundant phospholipid in eukaryotic cell membranes, and contrary to phosphatidylcholine, it is concentrated with phosphatidylserine in the cell membrane's inner leaflet. In the visualization, all enzymes that are dark green in colour are membrane-localized. The first pathway synthesizes phosphatidylethanolamine from ethanolamine via the Kennedy pathway. First, the cytosol-localized enzyme choline/ethanolamine kinase catalyzes the conversion of choline into phosphocholine. Second, choline-phosphate cytidylyltransferase, localized to the endoplasmic reticulum membrane, catalyzes the conversion of phosphocholine to CDP-choline. Last, choline/ethanolaminephosphotransferase catalyzes phosphatidylcholine biosynthesis from CDP-choline. It requires either magnesium or manganese ions as cofactors. Phosphatidylethanolamine is also synthesized from phosphatidylserine at the mitochondrial inner membrane by phosphatidylserine decarboxylase. Phosphatidylserine, itself, is synthesized using a base-exchange reaction with phosphatidylcholine. This reaction is catalyzed by phosphatidylserine synthase which is located in the endoplasmic reticulum membrane.

Steps:
1. PC(22:5(4Z,7Z,10Z,13Z,16Z)/24:0) + L-Serine => PS(22:5(4Z,7Z,10Z,13Z,16Z)/24:0) + Choline; enzyme: Phosphatidylserine synthase 1 (Ptdss1); EC 2.7.8.-
2. Transport: PS(22:5(4Z,7Z,10Z,13Z,16Z)/24:0) [Endoplasmic Reticulum Membrane] => PS(22:5(4Z,7Z,10Z,13Z,16Z)/24:0) [Mitochondrial Inner Membrane]
3. PS(22:5(4Z,7Z,10Z,13Z,16Z)/24:0) => PE(22:5(4Z,7Z,10Z,13Z,16Z)/24:0) + Carbon dioxide; enzyme: Phosphatidylserine decarboxylase proenzyme, mitochondrial (Pisd)
4. Transport: PE(22:5(4Z,7Z,10Z,13Z,16Z)/24:0) [Endoplasmic Reticulum Membrane] => PE(22:5(4Z,7Z,10Z,13Z,16Z)/24:0) [Mitochondrial Inner Membrane]
5. Ethanolamine + Adenosine triphosphate => Adenosine diphosphate + Hydrogen Ion + O-Phosphoethanolamine; enzyme: Choline/ethanolamine kinase (Chka); EC 2.7.1.82
6. Cytidine triphosphate + O-Phosphoethanolamine => CDP-Ethanolamine + Pyrophosphate; enzyme: Ethanolamine-phosphate cytidylyltransferase (Pcyt2); EC 2.7.7.14
7. CDP-Ethanolamine + DG(22:5(4Z,7Z,10Z,13Z,16Z)/24:0/0:0) => Cytidine monophosphate + PE(22:5(4Z,7Z,10Z,13Z,16Z)/24:0); enzyme: Cholinephosphotransferase 1 (Chpt1)

Linked pathways:
Phosphatidylcholine Biosynthesis via PC(22:5(4Z,7Z,10Z,13Z,16Z)/24:0)

Proteins:
Phosphatidylserine decarboxylase proenzyme, mitochondrial (Pisd, D3ZAW2); Phosphatidylserine synthase 1 (Ptdss1, Q5PQL5); Ethanolamine-phosphate cytidylyltransferase (Pcyt2, O88637); Choline kinase alpha (Chka, Q01134); Cholinephosphotransferase 1 (Chpt1, Q66H21)

Metabolites:
Adenosine diphosphate; Adenosine triphosphate; CDP-Ethanolamine; Carbon dioxide; Choline; Cytidine monophosphate; Cytidine triphosphate; DG(22:5(4Z,7Z,10Z,13Z,16Z)/24:0/0:0); Ethanolamine; Hydrogen Ion; L-Serine; O-Phosphoethanolamine; PC(22:5(4Z,7Z,10Z,13Z,16Z)/24:0); PE(22:5(4Z,7Z,10Z,13Z,16Z)/24:0); PS(22:5(4Z,7Z,10Z,13Z,16Z)/24:0); Pyrophosphate

References:
PMID 15057822, PMID 15632090, PMID 22673903, PMID 15489334, PMID 6862014, PMID 2618245